Biosynthesis of cofactors - Pantoea vagans FDAARGOS_160 (part 1 of 2)
KEGG pathway pagg01240
Organism: Pantoea vagans FDAARGOS_160 (Prokaryotes > Bacteria > Enterobacteria > Pantoea)
Derived from the reference map by orthology, which does not show that the pathway is active here.
Class: Pathway map

## Heme biosynthesis, plants and bacteria, glutamate => heme (module M00121, complete in this genome)
(1) L-Glutamate => L-Glutamyl-tRNA(Glu). tRNA(Glu) + L-Glutamate + ATP <=> L-Glutamyl-tRNA(Glu) + Diphosphate + AMP (R05578, EC 6.1.1.17). Catalysed by glutamyl-tRNA synthetase: AL522_18015.
(2) L-Glutamyl-tRNA(Glu) => (S)-4-Amino-5-oxopentanoate. L-Glutamyl-tRNA(Glu) + NADPH + H+ <=> (S)-4-Amino-5-oxopentanoate + tRNA(Glu) + NADP+ (R04109, EC 1.2.1.70). Catalysed by glutamyl-tRNA reductase: AL522_12620.
(3) (S)-4-Amino-5-oxopentanoate => 5-Aminolevulinate. 5-Aminolevulinate <=> (S)-4-Amino-5-oxopentanoate (R02272, EC 5.4.3.8). Catalysed by glutamate-1-semialdehyde 2,1-aminomutase: hemL (AL522_07900).
(4) 5-Aminolevulinate => Porphobilinogen. 2 5-Aminolevulinate <=> Porphobilinogen + 2 H2O (R00036, EC 4.2.1.24). Catalysed by porphobilinogen synthase: AL522_22320.
(5) Porphobilinogen => Hydroxymethylbilane. 4 Porphobilinogen + H2O <=> Hydroxymethylbilane + 4 Ammonia (R00084, EC 2.5.1.61). Catalysed by hydroxymethylbilane synthase: AL522_05140.
(6) Hydroxymethylbilane => Uroporphyrinogen III. Hydroxymethylbilane <=> Uroporphyrinogen III + H2O (R03165, EC 4.2.1.75). Catalysed by uroporphyrinogen-III synthase: AL522_05135.
(7) Uroporphyrinogen III => Coproporphyrinogen III. Uroporphyrinogen III <=> Coproporphyrinogen III + 4 CO2 (R03197, EC 4.1.1.37). Catalysed by uroporphyrinogen decarboxylase: AL522_05500.
(8) Coproporphyrinogen III => Protoporphyrinogen IX. Coproporphyrinogen III + Oxygen <=> Protoporphyrinogen IX + 2 CO2 + 2 H2O (R03220, EC 1.3.3.3). Catalysed by coproporphyrinogen III oxidase: AL522_18160. Alternatively: Coproporphyrinogen III + 2 S-Adenosyl-L-methionine <=> Protoporphyrinogen IX + 2 CO2 + 2 L-Methionine + 2 5'-Deoxyadenosine (R06895, EC 1.3.98.3). Catalysed by oxygen-independent coproporphyrinogen III oxidase: hemN (AL522_04270).
(9) Protoporphyrinogen IX => Protoporphyrin. Protoporphyrinogen IX + 3 Quinone <=> Protoporphyrin + 3 Hydroquinone (R09489, EC 1.3.5.3). Catalysed by menaquinone-dependent protoporphyrinogen oxidase: AL522_05360.
(10) Protoporphyrin => Heme. Protoporphyrin + Fe2+ <=> Heme + 2 H+ (R00310, EC 4.98.1.1). Catalysed by protoporphyrin/coproporphyrin ferrochelatase: AL522_09415.

## Pimeloyl-ACP biosynthesis, BioC-BioH pathway, malonyl-ACP => pimeloyl-ACP (module M00572, complete in this genome)
(1) Malonyl-[acyl-carrier protein] => Malonyl-[acp] methyl ester. S-Adenosyl-L-methionine + Malonyl-[acyl-carrier protein] <=> S-Adenosyl-L-homocysteine + Malonyl-[acp] methyl ester (R09543, EC 2.1.1.197). Catalysed by malonyl-CoA O-methyltransferase: AL522_10285.
(2) Malonyl-[acp] methyl ester => 3-Ketoglutaryl-[acp] methyl ester. Malonyl-[acp] methyl ester + Malonyl-[acyl-carrier protein] <=> 3-Ketoglutaryl-[acp] methyl ester + CO2 + Acyl-carrier protein (R10115, EC 2.3.1.179, 2.3.1.41). Catalysed by 3-oxoacyl-[acyl-carrier-protein] synthase I: AL522_11570, AL522_17715; 3-oxoacyl-[acyl-carrier-protein] synthase II: AL522_11585, fabF (AL522_11825).
(3) 3-Ketoglutaryl-[acp] methyl ester => 3-Hydroxyglutaryl-[acp] methyl ester. 3-Ketoglutaryl-[acp] methyl ester + NADPH + H+ <=> 3-Hydroxyglutaryl-[acp] methyl ester + NADP+ (R10116, EC 1.1.1.100). Catalysed by 3-oxoacyl-[acyl-carrier protein] reductase: AL522_00655, AL522_06560, AL522_11580, AL522_11815.
(4) 3-Hydroxyglutaryl-[acp] methyl ester => Enoylglutaryl-[acp] methyl ester. 3-Hydroxyglutaryl-[acp] methyl ester <=> Enoylglutaryl-[acp] methyl ester + H2O (R10117, EC 4.2.1.59). Catalysed by 3-hydroxyacyl-[acyl-carrier-protein] dehydratase: fabZ (AL522_08015).
(5) Enoylglutaryl-[acp] methyl ester => Glutaryl-[acp] methyl ester. Enoylglutaryl-[acp] methyl ester + NADPH + H+ <=> Glutaryl-[acp] methyl ester + NADP+ (R10118, EC 1.3.1.10). Catalysed by enoyl-[acyl-carrier protein] reductase I: fabI (AL522_14580).
(6) Glutaryl-[acp] methyl ester => 3-Ketopimeloyl-[acp] methyl ester. Glutaryl-[acp] methyl ester + Malonyl-[acyl-carrier protein] <=> 3-Ketopimeloyl-[acp] methyl ester + CO2 + Acyl-carrier protein (R10119, EC 2.3.1.179, 2.3.1.41). Catalysed by 3-oxoacyl-[acyl-carrier-protein] synthase I: AL522_11570, AL522_17715; 3-oxoacyl-[acyl-carrier-protein] synthase II: AL522_11585, fabF.
(7) 3-Ketopimeloyl-[acp] methyl ester => 3-Hydroxypimeloyl-[acp] methyl ester. 3-Ketopimeloyl-[acp] methyl ester + NADPH + H+ <=> 3-Hydroxypimeloyl-[acp] methyl ester + NADP+ (R10120, EC 1.1.1.100). Catalysed by 3-oxoacyl-[acyl-carrier protein] reductase: AL522_00655, AL522_06560, AL522_11580, AL522_11815.
(8) 3-Hydroxypimeloyl-[acp] methyl ester => Enoylpimeloyl-[acp] methyl ester. 3-Hydroxypimeloyl-[acp] methyl ester <=> Enoylpimeloyl-[acp] methyl ester + H2O (R10121, EC 4.2.1.59). Catalysed by 3-hydroxyacyl-[acyl-carrier-protein] dehydratase: fabZ.
(9) Enoylpimeloyl-[acp] methyl ester => Pimeloyl-[acyl-carrier protein] methyl ester. Enoylpimeloyl-[acp] methyl ester + NADPH + H+ <=> Pimeloyl-[acyl-carrier protein] methyl ester + NADP+ (R10122, EC 1.3.1.10). Catalysed by enoyl-[acyl-carrier protein] reductase I: fabI.
(10) Pimeloyl-[acyl-carrier protein] methyl ester => Pimeloyl-[acyl-carrier protein]. Pimeloyl-[acyl-carrier protein] methyl ester + H2O <=> Pimeloyl-[acyl-carrier protein] + Methanol (R09725, EC 3.1.1.85). Catalysed by pimeloyl-[acyl-carrier protein] methyl ester esterase: bioH (AL522_21945).

## Riboflavin biosynthesis, plants and bacteria, GTP => riboflavin/FMN/FAD (module M00125, complete in this genome)
(1) GTP => 2,5-Diamino-6-(5-phospho-D-ribosylamino)pyrimidin-4(3H)-one. GTP + 4 H2O <=> Formate + 2,5-Diamino-6-(5-phospho-D-ribosylamino)pyrimidin-4(3H)-one + 2 Orthophosphate (R00425, EC 3.5.4.25). Catalysed by GTP cyclohydrolase II: ribA (AL522_14685).
(2) 2,5-Diamino-6-(5-phospho-D-ribosylamino)pyrimidin-4(3H)-one => 5-Amino-6-(5'-phosphoribosylamino)uracil. 2,5-Diamino-6-(5-phospho-D-ribosylamino)pyrimidin-4(3H)-one + H2O <=> 5-Amino-6-(5'-phosphoribosylamino)uracil + Ammonia (R03459, EC 3.5.4.26). Catalysed by diaminohydroxyphosphoribosylaminopyrimidine deaminase / 5-amino-6-(5-phosphoribosylamino)uracil reductase: AL522_09100.
(3) 5-Amino-6-(5'-phosphoribosylamino)uracil => 5-Amino-6-(5'-phospho-D-ribitylamino)uracil. 5-Amino-6-(5'-phospho-D-ribitylamino)uracil + NADP+ <=> 5-Amino-6-(5'-phosphoribosylamino)uracil + NADPH + H+ (R03458, EC 1.1.1.193). Catalysed by diaminohydroxyphosphoribosylaminopyrimidine deaminase / 5-amino-6-(5-phosphoribosylamino)uracil reductase: AL522_09100.
(4) 5-Amino-6-(5'-phospho-D-ribitylamino)uracil => 5-Amino-6-(1-D-ribitylamino)uracil. 5-Amino-6-(5'-phospho-D-ribitylamino)uracil + H2O <=> 5-Amino-6-(1-D-ribitylamino)uracil + Orthophosphate (R07280, EC 3.1.3.104). Catalysed by FMN hydrolase / 5-amino-6-(5-phospho-D-ribitylamino)uracil phosphatase: AL522_09685; FMN hydrolase / 5-amino-6-(5-phospho-D-ribitylamino)uracil phosphatase: AL522_05170.
(5) New starting compound: D-Ribulose 5-phosphate => L-3,4-Dihydroxybutan-2-one 4-phosphate. D-Ribulose 5-phosphate <=> L-3,4-Dihydroxybutan-2-one 4-phosphate + Formate (R07281, EC 4.1.99.12). Catalysed by 3,4-dihydroxy 2-butanone 4-phosphate synthase: ribB (AL522_20420).
(6) 5-Amino-6-(1-D-ribitylamino)uracil + L-3,4-Dihydroxybutan-2-one 4-phosphate => 6,7-Dimethyl-8-(D-ribityl)lumazine. 5-Amino-6-(1-D-ribitylamino)uracil + L-3,4-Dihydroxybutan-2-one 4-phosphate <=> 6,7-Dimethyl-8-(D-ribityl)lumazine + 2 H2O + Orthophosphate (R04457, EC 2.5.1.78). Catalysed by 6,7-dimethyl-8-ribityllumazine synthase: AL522_01995, AL522_09105.
(7) 6,7-Dimethyl-8-(D-ribityl)lumazine => Riboflavin. 2 6,7-Dimethyl-8-(D-ribityl)lumazine <=> Riboflavin + 5-Amino-6-(1-D-ribitylamino)uracil (R00066, EC 2.5.1.9). Catalysed by riboflavin synthase: AL522_13100.
(8) Riboflavin => FMN. ATP + Riboflavin <=> ADP + FMN (R00549, EC 2.7.1.26). Catalysed by riboflavin kinase / FMN adenylyltransferase: AL522_07360.
(9) FMN => FAD. ATP + FMN <=> Diphosphate + FAD (R00161, EC 2.7.7.2). Catalysed by riboflavin kinase / FMN adenylyltransferase: AL522_07360.

## Ubiquinone biosynthesis, prokaryotes, chorismate (+ polyprenyl-PP) => ubiquinol (module M00117, complete in this genome)
(1) Chorismate <=> 4-Hydroxybenzoate. 4-Hydroxybenzoate + Pyruvate <=> Chorismate (R01302, EC 4.1.3.40). Catalysed by chorismate lyase: AL522_05675.
(2) 4-Hydroxybenzoate + all-trans-Polyprenyl diphosphate => 4-Hydroxy-3-polyprenylbenzoate. all-trans-Polyprenyl diphosphate + 4-Hydroxybenzoate <=> 4-Hydroxy-3-polyprenylbenzoate + Diphosphate (R05000, EC 2.5.1.39). Catalysed by 4-hydroxybenzoate polyprenyltransferase: ubiA (AL522_05680).
(3) 4-Hydroxy-3-polyprenylbenzoate => 2-Polyprenylphenol. 2-Polyprenylphenol + CO2 <=> 4-Hydroxy-3-polyprenylbenzoate (R04985, EC 4.1.1.98). Catalysed by 4-hydroxy-3-polyprenylbenzoate decarboxylase: AL522_05325; flavin prenyltransferase: AL522_17640, AL522_22420.
(4) 2-Polyprenylphenol => 2-Polyprenyl-6-hydroxyphenol. 2-Polyprenylphenol + NADPH + H+ + Oxygen <=> 2-Polyprenyl-6-hydroxyphenol + NADP+ + H2O (R08768, EC 1.14.13.240). Catalysed by 2-polyprenylphenol 6-hydroxylase: AL522_19810.
(5) 2-Polyprenyl-6-hydroxyphenol => 2-Polyprenyl-6-methoxyphenol. 2-Polyprenyl-6-hydroxyphenol + S-Adenosyl-L-methionine <=> 2-Polyprenyl-6-methoxyphenol + S-Adenosyl-L-homocysteine (R08769, EC 2.1.1.222). Catalysed by 2-polyprenyl-6-hydroxyphenyl methylase / 3-demethylubiquinone-9 3-methyltransferase: AL522_17460.
(6) 2-Polyprenyl-6-methoxyphenol => 2-Methoxy-6-all-trans-polyprenyl-1,4-benzoquinol. 2-Polyprenyl-6-methoxyphenol + Oxygen <=> 2-Methoxy-6-all-trans-polyprenyl-1,4-benzoquinol + H2O (R12658, EC 1.14.13.-). Catalysed by 2-octaprenyl-6-methoxyphenol hydroxylase: AL522_19815.
(7) 2-Methoxy-6-all-trans-polyprenyl-1,4-benzoquinol => 5-Methoxy-2-methyl-3-(all-trans-polyprenyl)benzene-1,4-diol. S-Adenosyl-L-methionine + 2-Methoxy-6-all-trans-polyprenyl-1,4-benzoquinol <=> S-Adenosyl-L-homocysteine + 5-Methoxy-2-methyl-3-(all-trans-polyprenyl)benzene-1,4-diol (R09737, EC 2.1.1.201). Catalysed by demethylmenaquinone methyltransferase / 2-methoxy-6-polyprenyl-1,4-benzoquinol methylase: AL522_05280.
(8) 5-Methoxy-2-methyl-3-(all-trans-polyprenyl)benzene-1,4-diol => 3-Demethylubiquinol. 5-Methoxy-2-methyl-3-(all-trans-polyprenyl)benzene-1,4-diol + Reduced acceptor + Oxygen <=> 3-Demethylubiquinol + Acceptor + H2O (R12067, EC 1.14.99.60). Catalysed by 3-demethoxyubiquinol 3-hydroxylase: AL522_09865.
(9) 3-Demethylubiquinol => Ubiquinol. S-Adenosyl-L-methionine + 3-Demethylubiquinol <=> S-Adenosyl-L-homocysteine + Ubiquinol (R12657, EC 2.1.1.64). Catalysed by 2-polyprenyl-6-hydroxyphenyl methylase / 3-demethylubiquinone-9 3-methyltransferase: AL522_17460.

## Siroheme biosynthesis, glutamyl-tRNA => siroheme (module M00846, complete in this genome)
(1) L-Glutamyl-tRNA(Glu) => (S)-4-Amino-5-oxopentanoate. Reaction R04109 (AL522_12620), as in step 2 of module M00121.
(2) (S)-4-Amino-5-oxopentanoate => 5-Aminolevulinate. Reaction R02272 (hemL), as in step 3 of module M00121.
(3) 5-Aminolevulinate => Porphobilinogen. Reaction R00036 (AL522_22320), as in step 4 of module M00121.
(4) Porphobilinogen => Hydroxymethylbilane. Reaction R00084 (AL522_05140), as in step 5 of module M00121.
(5) Hydroxymethylbilane => Uroporphyrinogen III. Reaction R03165 (AL522_05135), as in step 6 of module M00121.
(6) Uroporphyrinogen III => Precorrin 2. 2 S-Adenosyl-L-methionine + Uroporphyrinogen III <=> 2 S-Adenosyl-L-homocysteine + Precorrin 2 (R03194, EC 2.1.1.107). Catalysed by uroporphyrin-III C-methyltransferase / precorrin-2 dehydrogenase / sirohydrochlorin ferrochelatase: cobA (AL522_19355), cobA (AL522_21805); uroporphyrin-III C-methyltransferase: cobA (AL522_12735); uroporphyrin-III C-methyltransferase: AL522_05130.
(7) Precorrin 2 => Sirohydrochlorin. Precorrin 2 + NAD+ <=> Sirohydrochlorin + NADH + H+ (R03947, EC 1.3.1.76). Catalysed by uroporphyrin-III C-methyltransferase / precorrin-2 dehydrogenase / sirohydrochlorin ferrochelatase: cobA.
(8) Sirohydrochlorin => Siroheme. Siroheme + 2 H+ <=> Fe2+ + Sirohydrochlorin (R02864, EC 4.99.1.4). Catalysed by uroporphyrin-III C-methyltransferase / precorrin-2 dehydrogenase / sirohydrochlorin ferrochelatase: cobA.

## Ubiquinone biosynthesis, O2-independent, prokaryotes, chorismate (+ polyprenyl-PP) => ubiquinol (module M00989, complete in this genome)
(1) Chorismate <=> 4-Hydroxybenzoate. Reaction R01302 (AL522_05675), as in step 1 of module M00117.
(2) 4-Hydroxybenzoate + all-trans-Polyprenyl diphosphate => 4-Hydroxy-3-polyprenylbenzoate. Reaction R05000 (ubiA), as in step 2 of module M00117.
(3) 4-Hydroxy-3-polyprenylbenzoate => 2-Polyprenylphenol. Reaction R04985 (AL522_05325, AL522_17640, AL522_22420), as in step 3 of module M00117.
(4) 2-Polyprenylphenol => 2-Polyprenyl-6-hydroxyphenol. 2-Polyprenylphenol + Prephenate + Acceptor <=> 2-Polyprenyl-6-hydroxyphenol + Phenylpyruvate + CO2 + Reduced acceptor (R13439, EC 1.97.1.15). Catalysed by 2-(all-trans-polyprenyl)phenol 6-hydroxylase (prephenate) UbiU: AL522_06580; 2-(all-trans-polyprenyl)phenol 6-hydroxylase (prephenate) UbiV: AL522_06575.
(5) 2-Polyprenyl-6-hydroxyphenol => 2-Polyprenyl-6-methoxyphenol. Reaction R08769 (AL522_17460), as in step 5 of module M00117.
(6) 2-Polyprenyl-6-methoxyphenol => 2-Methoxy-6-all-trans-polyprenyl-1,4-benzoquinol. 2-Polyprenyl-6-methoxyphenol + Prephenate + Acceptor <=> 2-Methoxy-6-all-trans-polyprenyl-1,4-benzoquinol + Phenylpyruvate + CO2 + Reduced acceptor (R13440, EC 1.97.1.15). Catalysed by 2-(all-trans-polyprenyl)phenol 6-hydroxylase (prephenate) UbiU: AL522_06580; 2-(all-trans-polyprenyl)phenol 6-hydroxylase (prephenate) UbiV: AL522_06575.
(7) 2-Methoxy-6-all-trans-polyprenyl-1,4-benzoquinol => 5-Methoxy-2-methyl-3-(all-trans-polyprenyl)benzene-1,4-diol. Reaction R09737 (AL522_05280), as in step 7 of module M00117.
(8) 5-Methoxy-2-methyl-3-(all-trans-polyprenyl)benzene-1,4-diol => 3-Demethylubiquinol. 5-Methoxy-2-methyl-3-(all-trans-polyprenyl)benzene-1,4-diol + Prephenate + Acceptor <=> 3-Demethylubiquinol + Phenylpyruvate + CO2 + Reduced acceptor (R13441, EC 1.97.1.15). Catalysed by 2-(all-trans-polyprenyl)phenol 6-hydroxylase (prephenate) UbiU: AL522_06580; 2-(all-trans-polyprenyl)phenol 6-hydroxylase (prephenate) UbiV: AL522_06575.
(9) 3-Demethylubiquinol => Ubiquinol. Reaction R12657 (AL522_17460), as in step 9 of module M00117.

## Tetrahydrofolate biosynthesis, GTP => THF (module M00126, complete in this genome)
(1) GTP => Formamidopyrimidine nucleoside triphosphate. GTP + H2O <=> Formamidopyrimidine nucleoside triphosphate (R00428, EC 3.5.4.16). Catalysed by GTP cyclohydrolase IA: AL522_17050.
(2) Formamidopyrimidine nucleoside triphosphate => 2,5-Diaminopyrimidine nucleoside triphosphate. Formamidopyrimidine nucleoside triphosphate + H2O <=> 2,5-Diaminopyrimidine nucleoside triphosphate + Formate (R05046, EC 3.5.4.16). Catalysed by GTP cyclohydrolase IA: AL522_17050.
(3) 2,5-Diaminopyrimidine nucleoside triphosphate <=> 2,5-Diamino-6-(5'-triphosphoryl-3',4'-trihydroxy-2'-oxopentyl)-amino-4-oxopyrimidine (R05048, EC 3.5.4.16). Catalysed by GTP cyclohydrolase IA: AL522_17050.
(4) 2,5-Diamino-6-(5'-triphosphoryl-3',4'-trihydroxy-2'-oxopentyl)-amino-4-oxopyrimidine => 7,8-Dihydroneopterin 3'-triphosphate. 7,8-Dihydroneopterin 3'-triphosphate + H2O <=> 2,5-Diamino-6-(5'-triphosphoryl-3',4'-trihydroxy-2'-oxopentyl)-amino-4-oxopyrimidine (R04639, EC 3.5.4.16). Catalysed by GTP cyclohydrolase IA: AL522_17050.
(5) 7,8-Dihydroneopterin 3'-triphosphate => Dihydroneopterin phosphate. 7,8-Dihydroneopterin 3'-triphosphate + H2O <=> Dihydroneopterin phosphate + Diphosphate (R04638, EC 3.6.1.67). Catalysed by dihydroneopterin triphosphate diphosphatase: AL522_15475.
(6) Dihydroneopterin phosphate => 7,8-Dihydroneopterin. Reaction R04621. No gene is listed for this step.
(7) 7,8-Dihydroneopterin => 6-(Hydroxymethyl)-7,8-dihydropterin. 7,8-Dihydroneopterin <=> Glycolaldehyde + 6-(Hydroxymethyl)-7,8-dihydropterin (R03504, EC 4.1.2.25). Catalysed by 7,8-dihydroneopterin aldolase/epimerase/oxygenase: folB (AL522_20460).
(8) 6-(Hydroxymethyl)-7,8-dihydropterin => 6-Hydroxymethyl-7,8-dihydropterin diphosphate. ATP + 6-(Hydroxymethyl)-7,8-dihydropterin <=> AMP + 6-Hydroxymethyl-7,8-dihydropterin diphosphate (R03503, EC 2.7.6.3). Catalysed by 2-amino-4-hydroxy-6-hydroxymethyldihydropteridine diphosphokinase: folK (AL522_07840).
(9) From the product of step 7: 6-(Hydroxymethyl)-7,8-dihydropterin => Dihydropteroate. 6-(Hydroxymethyl)-7,8-dihydropterin + 4-Aminobenzoate <=> Dihydropteroate + H2O (R03066, EC 2.5.1.15). Catalysed by dihydropteroate synthase: AL522_06490.
(10) From the product of step 8: 6-Hydroxymethyl-7,8-dihydropterin diphosphate => Dihydropteroate. 6-Hydroxymethyl-7,8-dihydropterin diphosphate + 4-Aminobenzoate <=> Diphosphate + Dihydropteroate (R03067, EC 2.5.1.15). Catalysed by dihydropteroate synthase: AL522_06490.
(11) Dihydropteroate => Dihydrofolate. ATP + Dihydropteroate + L-Glutamate <=> ADP + Orthophosphate + Dihydrofolate (R02237, EC 6.3.2.12, 6.3.2.17). Catalysed by dihydrofolate synthase / folylpolyglutamate synthase: AL522_17660.
(12) Dihydrofolate <=> Tetrahydrofolate. Tetrahydrofolate + NAD+ <=> Dihydrofolate + NADH + H+ (R00936, EC 1.5.1.3). Catalysed by dihydrofolate reductase: AL522_07405. Alternatively: Tetrahydrofolate + NADP+ <=> Dihydrofolate + NADPH + H+ (R00939, EC 1.5.1.3). Catalysed by dihydrofolate reductase: AL522_07405.

## Pyridoxal phosphate biosynthesis, erythrose-4P => pyridoxal-P (module M00124, complete in this genome)
(1) D-Erythrose 4-phosphate <=> 4-Phospho-D-erythronate. D-Erythrose 4-phosphate + NAD+ + H2O <=> 4-Phospho-D-erythronate + NADH + H+ (R01825, EC 1.2.1.72). Catalysed by D-erythrose 4-phosphate dehydrogenase: AL522_19885.
(2) 4-Phospho-D-erythronate <=> 2-Oxo-3-hydroxy-4-phosphobutanoate. 4-Phospho-D-erythronate + NAD+ <=> 2-Oxo-3-hydroxy-4-phosphobutanoate + NADH + H+ (R04210, EC 1.1.1.290). Catalysed by erythronate-4-phosphate dehydrogenase: AL522_17685.
(3) 2-Oxo-3-hydroxy-4-phosphobutanoate <=> O-Phospho-4-hydroxy-L-threonine. O-Phospho-4-hydroxy-L-threonine + 2-Oxoglutarate <=> 2-Oxo-3-hydroxy-4-phosphobutanoate + L-Glutamate (R05085, EC 2.6.1.52). Catalysed by phosphoserine aminotransferase: AL522_10955.
(4) O-Phospho-4-hydroxy-L-threonine => 2-Amino-3-oxo-4-phosphonooxybutyrate. O-Phospho-4-hydroxy-L-threonine + NAD+ <=> 2-Amino-3-oxo-4-phosphonooxybutyrate + NADH + H+ (R05681, EC 1.1.1.262). Catalysed by 4-hydroxythreonine-4-phosphate dehydrogenase: pdxA (AL522_07430).
(5) 2-Amino-3-oxo-4-phosphonooxybutyrate => 3-Amino-2-oxopropyl phosphate. 2-Amino-3-oxo-4-phosphonooxybutyrate <=> 3-Amino-2-oxopropyl phosphate + CO2 (R07406, EC 1.1.1.262). Catalysed by 4-hydroxythreonine-4-phosphate dehydrogenase: pdxA.
(6) 3-Amino-2-oxopropyl phosphate => Pyridoxine phosphate. 3-Amino-2-oxopropyl phosphate + 1-Deoxy-D-xylulose 5-phosphate <=> Pyridoxine phosphate + Orthophosphate + 2 H2O (R05838, EC 2.6.99.2). Catalysed by pyridoxine 5-phosphate synthase: AL522_18595.
(7) Pyridoxine phosphate => Pyridoxal phosphate. Pyridoxine phosphate + Oxygen <=> Hydrogen peroxide + Pyridoxal phosphate (R00278, EC 1.4.3.5). Catalysed by pyridoxamine 5'-phosphate oxidase: AL522_03285, pdxH (AL522_13375).

## De novo pyrimidine biosynthesis, glutamine (+ PRPP) => UMP (module M00051, complete in this genome)
(1) L-Glutamine => Carbamoyl phosphate. 2 ATP + L-Glutamine + HCO3- + H2O <=> 2 ADP + Orthophosphate + L-Glutamate + Carbamoyl phosphate (R00575, EC 6.3.5.5). Catalysed by carbamoyl-phosphate synthase large subunit: carB (AL522_07395); carbamoyl-phosphate synthase small subunit: AL522_07390.
(2) Carbamoyl phosphate => N-Carbamoyl-L-aspartate. Carbamoyl phosphate + L-Aspartate <=> Orthophosphate + N-Carbamoyl-L-aspartate (R01397, EC 2.1.3.2). Catalysed by aspartate carbamoyltransferase catalytic subunit: AL522_06685; aspartate carbamoyltransferase regulatory subunit: AL522_06680.
(3) N-Carbamoyl-L-aspartate => (S)-Dihydroorotate. (S)-Dihydroorotate + H2O <=> N-Carbamoyl-L-aspartate (R01993, EC 3.5.2.3). Catalysed by dihydroorotase: AL522_11670, AL522_20915.
(4) (S)-Dihydroorotate => Orotate. (S)-Dihydroorotate + Quinone <=> Orotate + Hydroquinone (R01868, EC 1.3.5.2). Catalysed by dihydroorotate dehydrogenase: AL522_11115.
(5) Orotate + 5-Phospho-alpha-D-ribose 1-diphosphate => Orotidine 5'-phosphate. Orotidine 5'-phosphate + Diphosphate <=> Orotate + 5-Phospho-alpha-D-ribose 1-diphosphate (R01870, EC 2.4.2.10). Catalysed by orotate phosphoribosyltransferase: AL522_04125.
(6) Orotidine 5'-phosphate => UMP. Orotidine 5'-phosphate <=> UMP + CO2 (R00965, EC 4.1.1.23). Catalysed by orotidine-5'-phosphate decarboxylase: AL522_14665.

## Pyrimidine ribonucleotide biosynthesis, UMP => UDP/UTP,CDP/CTP (module M00052, complete in this genome)
(1) UMP <=> UDP. ATP + UMP <=> ADP + UDP (R00158, EC 2.7.4.22). Catalysed by uridylate kinase: AL522_07970.
(2) UDP <=> UTP. ATP + UDP <=> ADP + UTP (R00156, EC 2.7.4.6). Catalysed by nucleoside-diphosphate kinase: AL522_18455.
(3) UTP => CTP. ATP + UTP + Ammonia <=> ADP + Orthophosphate + CTP (R00571, EC 6.3.4.2). Catalysed by CTP synthase: AL522_00700, pyrG (AL522_19400). Alternatively: ATP + UTP + L-Glutamine + H2O <=> ADP + Orthophosphate + CTP + L-Glutamate (R00573, EC 6.3.4.2). Catalysed by CTP synthase: AL522_00700, pyrG.
(4) CTP <=> CDP. ATP + CDP <=> ADP + CTP (R00570, EC 2.7.4.6). Catalysed by nucleoside-diphosphate kinase: AL522_18455.

## NAD biosynthesis, aspartate => quinolinate => NAD (module M00115, complete in this genome)
(1) L-Aspartate => Iminoaspartate. L-Aspartate + Oxygen <=> Iminoaspartate + Hydrogen peroxide (R00481, EC 1.4.3.16). Catalysed by L-aspartate oxidase: AL522_18645.
